Path2Models BMID000000141173: Glyoxylate and dicarboxylate metabolism
Organism: Methanococcus voltae (strain ATCC BAA-1334 / A3)
8 reactions and 12 genes.
The model assigns no subsystems; reactions are grouped by the KEGG pathway of their KEGG reaction, so a group may be only a fragment of its pathway. Arrows are two-way because the pipeline did not curate directions.

1. Acetyl-CoA:acetyl-CoA C-acetyltransferase, EC 2.3.1.16, 2.3.1.9
   CoA + acetoacetyl-CoA(4-) ⇌ 2 acetyl-CoA(4-)  (intracellular)
   Genes: Mvol_0282

2. acetyl-CoA:oxaloacetate C-acetyltransferase (thioester-hydrolysing), EC 2.3.3.1, 2.3.3.3, 4.1.3.7
   H2O + acetyl-CoA(4-) + oxaloacetate ⇌ H(+) + CoA + citrate  (intracellular)

3. citrate hydro-lyase (cis-aconitate-forming), EC 4.2.1.3, 4.2.1.4
   H2O + cis-aconitate(3-) ⇌ citrate  (intracellular)
   Genes: MetaCyc_GHV9_1667_MONOMER

4. L-Glutamate:ammonia ligase (ADP-forming), EC 6.3.1.2
   H(+) + L-glutamine zwitterion + ADP + phosphate ⇌ NH4(+) + ATP + L-glutamate  (intracellular)
   Genes: Mvol_0830 or MetaCyc_GHV9_843_MONOMER

5. (3R)-3-Hydroxybutanoyl-CoA hydro-lyase, EC 1.1.1.36, 4.2.1.55
   H2O + crotonoyl-CoA(4-) ⇌ (R)-3-hydroxybutanoyl-CoA(4-)  (intracellular)

6. (S)-malate:NAD+ oxidoreductase, EC 1.1.1.299, 1.1.1.37, 1.1.1.38
   H(+) + NADH(2-) + oxaloacetate ⇌ NAD(+) + (S)-malate  (intracellular)
   Genes: Mvol_0901 or MetaCyc_GHV9_914_MONOMER

7. Formate:NAD+ oxidoreductase, EC 1.2.1.2
   formate + NAD(+) ⇌ NADH(2-) + CO(2)  (intracellular)
   Genes: Mvol_0702 or Mvol_0703 or Mvol_0818 or Mvol_0819 or MetaCyc_GHV9_716_MONOMER or MetaCyc_GHV9_832_MONOMER

8. Formate:ferricytochrome-b1 oxidoreductase, EC 1.2.2.1
   H(+) + CO(2) + ferrocytochrome b1 ⇌ formate + ferricytochrome b1  (intracellular)
   Genes: MetaCyc_GHV9_716_MONOMER or MetaCyc_GHV9_832_MONOMER